A KEGG organism pathway
Organism: Gossypium arboreum (tree cotton) (Eukaryotes > Plants > Eudicots > Mallow family) (part 2 of 2)
The steps and any description are KEGG's general ones. This genome's genes are matched to them by orthology.

Reaction sequence 13:
Step 4: ADP => ATP. ATP + NDP <=> ADP + Nucleoside triphosphate (R00331, EC 2.7.4.6). Catalysed by nucleoside-diphosphate kinase: 108454654, 108456284, 108467486, 108476583, 108479318.

Reaction sequence 14:
Step 1: Octanoyl-[acp] => [Lipoyl-carrier protein E2]-N6-octanoyl-L-lysine. Octanoyl-[acp] + Lipoyl-carrier protein E2 <=> [Lipoyl-carrier protein E2]-N6-octanoyl-L-lysine + Acyl-carrier protein (R12427, EC 2.3.1.181). Catalysed by lipoyl(octanoyl) transferase: 108484634.
Step 2: [Lipoyl-carrier protein E2]-N6-octanoyl-L-lysine => Enzyme N6-(dihydrolipoyl)lysine. [Lipoyl-carrier protein E2]-N6-octanoyl-L-lysine + [Fe-S] cluster scaffold protein carrying a [4Fe-4S]2+ cluster + 2 S-Adenosyl-L-methionine + 2 Reduced [2Fe-2S] ferredoxin + 8 H+ <=> Enzyme N6-(dihydrolipoyl)lysine + [Fe-S] cluster scaffold protein + 2 Hydrogen sulfide + 4 Fe2+ + 2 L-Methionine + 2 5'-Deoxyadenosine + 2 Oxidized [2Fe-2S] ferredoxin (R12423, EC 2.8.1.8). Catalysed by lipoyl synthase: 108464618, 108474575.
Step 3: From the substrate of step 1: Octanoyl-[acp] => [Glycine cleavage system H]-N6-octanoyl-L-lysine. Octanoyl-[acp] + Glycine cleavage system H <=> [Glycine cleavage system H]-N6-octanoyl-L-lysine + Acyl-carrier protein (R12428, EC 2.3.1.181). Catalysed by lipoyl(octanoyl) transferase: 108484634; lipoyl(octanoyl) transferase 2: 108453555.
Step 4: [Glycine cleavage system H]-N6-octanoyl-L-lysine => Dihydrolipoylprotein. [Glycine cleavage system H]-N6-octanoyl-L-lysine + [Fe-S] cluster scaffold protein carrying a [4Fe-4S]2+ cluster + 2 S-Adenosyl-L-methionine + 2 Reduced [2Fe-2S] ferredoxin + 8 H+ <=> Dihydrolipoylprotein + [Fe-S] cluster scaffold protein + 2 Hydrogen sulfide + 4 Fe2+ + 2 L-Methionine + 2 5'-Deoxyadenosine + 2 Oxidized [2Fe-2S] ferredoxin (R12424, EC 2.8.1.8). Catalysed by lipoyl synthase: 108464618, 108474575.

Reaction sequence 15:
Step 1: L-Glutamate => gamma-L-Glutamyl-L-cysteine. ATP + L-Glutamate + L-Cysteine <=> ADP + Orthophosphate + gamma-L-Glutamyl-L-cysteine (R00894, EC 6.3.2.2). Catalysed by glutamate---cysteine ligase: 108457276.
Step 2: gamma-L-Glutamyl-L-cysteine => Glutathione. ATP + gamma-L-Glutamyl-L-cysteine + Glycine <=> ADP + Orthophosphate + Glutathione (R00497, EC 6.3.2.3). Catalysed by glutathione synthase: 108470560.

Reaction sequence 16:
Step 1: Homogentisate + all-trans-Nonaprenyl diphosphate => 2-Methyl-6-solanyl-1,4-benzoquinol. Homogentisate + all-trans-Nonaprenyl diphosphate <=> 2-Methyl-6-solanyl-1,4-benzoquinol + Diphosphate + CO2 (R08782, EC 2.5.1.117). Catalysed by homogentisate solanesyltransferase: 108454348.
Step 2: 2-Methyl-6-solanyl-1,4-benzoquinol => Plastoquinol-9. S-Adenosyl-L-methionine + 2-Methyl-6-solanyl-1,4-benzoquinol <=> S-Adenosyl-L-homocysteine + Plastoquinol-9 (R10709, EC 2.1.1.295). Catalysed by MPBQ/MSBQ methyltransferase: 108470117, 108474174, 108475431, 108484494.

Reaction sequence 17 (genes listed for only part of it):
Step 1: Malonyl-[acyl-carrier protein] => Malonyl-[acp] methyl ester. Reaction R09543. No gene is listed for this step.
Step 2: Malonyl-[acp] methyl ester => 3-Ketoglutaryl-[acp] methyl ester. Malonyl-[acp] methyl ester + Malonyl-[acyl-carrier protein] <=> 3-Ketoglutaryl-[acp] methyl ester + CO2 + Acyl-carrier protein (R10115, EC 2.3.1.179). Catalysed by 3-oxoacyl-[acyl-carrier-protein] synthase II: 108453653, 108455058, 108457480, 108464305, 108467710, 108468888, 108473889, 108484080.
Step 3: 3-Ketoglutaryl-[acp] methyl ester => 3-Hydroxyglutaryl-[acp] methyl ester. 3-Ketoglutaryl-[acp] methyl ester + NADPH + H+ <=> 3-Hydroxyglutaryl-[acp] methyl ester + NADP+ (R10116, EC 1.1.1.100). Catalysed by 3-oxoacyl-[acyl-carrier protein] reductase: 108453871, 108472402, 108472719, 108474599, 108476884.
Step 4: 3-Hydroxyglutaryl-[acp] methyl ester => Enoylglutaryl-[acp] methyl ester. 3-Hydroxyglutaryl-[acp] methyl ester <=> Enoylglutaryl-[acp] methyl ester + H2O (R10117, EC 4.2.1.59). Catalysed by 3-hydroxyacyl-[acyl-carrier-protein] dehydratase: 108461370, 108487721.
Step 5: Enoylglutaryl-[acp] methyl ester => Glutaryl-[acp] methyl ester. Enoylglutaryl-[acp] methyl ester + NADPH + H+ <=> Glutaryl-[acp] methyl ester + NADP+ (R10118, EC 1.3.1.10). Catalysed by enoyl-[acyl-carrier protein] reductase I: 108450512, 108467560, 108486972.
Step 6: Glutaryl-[acp] methyl ester => 3-Ketopimeloyl-[acp] methyl ester. Glutaryl-[acp] methyl ester + Malonyl-[acyl-carrier protein] <=> 3-Ketopimeloyl-[acp] methyl ester + CO2 + Acyl-carrier protein (R10119, EC 2.3.1.179). Catalysed by 3-oxoacyl-[acyl-carrier-protein] synthase II: 108453653, 108455058, 108457480, 108464305, 108467710, 108468888, 108473889, 108484080.
Step 7: 3-Ketopimeloyl-[acp] methyl ester => 3-Hydroxypimeloyl-[acp] methyl ester. 3-Ketopimeloyl-[acp] methyl ester + NADPH + H+ <=> 3-Hydroxypimeloyl-[acp] methyl ester + NADP+ (R10120, EC 1.1.1.100). Catalysed by 3-oxoacyl-[acyl-carrier protein] reductase: 108453871, 108472402, 108472719, 108474599, 108476884.
Step 8: 3-Hydroxypimeloyl-[acp] methyl ester => Enoylpimeloyl-[acp] methyl ester. 3-Hydroxypimeloyl-[acp] methyl ester <=> Enoylpimeloyl-[acp] methyl ester + H2O (R10121, EC 4.2.1.59). Catalysed by 3-hydroxyacyl-[acyl-carrier-protein] dehydratase: 108461370, 108487721.
Step 9: Enoylpimeloyl-[acp] methyl ester => Pimeloyl-[acyl-carrier protein] methyl ester. Enoylpimeloyl-[acp] methyl ester + NADPH + H+ <=> Pimeloyl-[acyl-carrier protein] methyl ester + NADP+ (R10122, EC 1.3.1.10). Catalysed by enoyl-[acyl-carrier protein] reductase I: 108450512, 108467560, 108486972.
Step 10: Pimeloyl-[acyl-carrier protein] methyl ester => Pimeloyl-[acyl-carrier protein]. Reaction R09725. No gene is listed for this step.

Reaction sequence 18 (genes listed for only part of it):
Step 1: L-Glutamyl-tRNA(Glu) => (S)-4-Amino-5-oxopentanoate. Reaction R04109 (108449948, 108453608), as in step 2 of reaction sequence 1.
Step 2: (S)-4-Amino-5-oxopentanoate => 5-Aminolevulinate. Reaction R02272 (108456175, 108457684), as in step 3 of reaction sequence 1.
Step 3: 5-Aminolevulinate => Porphobilinogen. Reaction R00036 (108453096), as in step 4 of reaction sequence 1.
Step 4: Porphobilinogen => Hydroxymethylbilane. Reaction R00084 (108458374, 108474511), as in step 5 of reaction sequence 1.
Step 5: Hydroxymethylbilane => Uroporphyrinogen III. Reaction R03165 (108453338), as in step 6 of reaction sequence 1.
Step 6: Uroporphyrinogen III => Coproporphyrinogen III. Reaction R03197 (108450158, 108453099), as in step 7 of reaction sequence 1.
Step 7: Coproporphyrinogen III => Coproporphyrin III. Coproporphyrinogen III + 3 Oxygen <=> Coproporphyrin III + 3 Hydrogen peroxide (R04178, EC 1.3.3.15). Catalysed by protoporphyrinogen/coproporphyrinogen III oxidase: 108460332, 108474049.
Step 8: Coproporphyrin III => Fe-coproporphyrin III. Fe-coproporphyrin III + 2 H+ <=> Coproporphyrin III + Fe2+ (R11329, EC 4.99.1.9). Catalysed by protoporphyrin/coproporphyrin ferrochelatase: 108460740, 108469898, 108473719.
Step 9: Fe-coproporphyrin III => Heme. Reaction R11522. No gene is listed for this step.

Reaction sequence 19 (genes listed for only part of it):
Step 1: L-Glutamyl-tRNA(Glu) => (S)-4-Amino-5-oxopentanoate. Reaction R04109 (108449948, 108453608), as in step 2 of reaction sequence 1.
Step 2: (S)-4-Amino-5-oxopentanoate => 5-Aminolevulinate. Reaction R02272 (108456175, 108457684), as in step 3 of reaction sequence 1.
Step 3: 5-Aminolevulinate => Porphobilinogen. Reaction R00036 (108453096), as in step 4 of reaction sequence 1.
Step 4: Porphobilinogen => Hydroxymethylbilane. Reaction R00084 (108458374, 108474511), as in step 5 of reaction sequence 1.
Step 5: Hydroxymethylbilane => Uroporphyrinogen III. Reaction R03165 (108453338), as in step 6 of reaction sequence 1.
Step 6: Uroporphyrinogen III => Precorrin 2. 2 S-Adenosyl-L-methionine + Uroporphyrinogen III <=> 2 S-Adenosyl-L-homocysteine + Precorrin 2 (R03194, EC 2.1.1.107). Catalysed by uroporphyrin-III C-methyltransferase: 108489349.
Step 7: Precorrin 2 => Sirohydrochlorin. Reaction R03947. No gene is listed for this step.
Step 8: Sirohydrochlorin => Siroheme. Siroheme + 2 H+ <=> Fe2+ + Sirohydrochlorin (R02864, EC 4.99.1.4). Catalysed by sirohydrochlorin ferrochelatase: 108481280.

Reaction sequence 20 (genes listed for only part of it):
Step 1: 4-Hydroxybenzoate + all-trans-Polyprenyl diphosphate => 4-Hydroxy-3-polyprenylbenzoate. all-trans-Polyprenyl diphosphate + 4-Hydroxybenzoate <=> 4-Hydroxy-3-polyprenylbenzoate + Diphosphate (R05000, EC 2.5.1.39). Catalysed by 4-hydroxybenzoate polyprenyltransferase: 108477323, 108478974.
Step 2: 4-Hydroxy-3-polyprenylbenzoate => 3,4-Dihydroxy-5-polyprenylbenzoate. 4-Hydroxy-3-polyprenylbenzoate + 2 Reduced [2Fe-2S] ferredoxin + Oxygen + 2 H+ <=> 3,4-Dihydroxy-5-polyprenylbenzoate + 2 Oxidized [2Fe-2S] ferredoxin + H2O (R08770, EC 1.14.15.45). Catalysed by 4-hydroxy-3-polyprenylbenzoate 5-hydroxylase / 2-methoxy-6-polyprenylphenol 4-hydroxylase: 108454263.
Step 3: 3,4-Dihydroxy-5-polyprenylbenzoate => 3-Methoxy-4-hydroxy-5-polyprenylbenzoate. 3,4-Dihydroxy-5-polyprenylbenzoate + S-Adenosyl-L-methionine <=> 3-Methoxy-4-hydroxy-5-polyprenylbenzoate + S-Adenosyl-L-homocysteine (R08771, EC 2.1.1.114). Catalysed by polyprenyldihydroxybenzoate methyltransferase / 3-demethylubiquinol 3-O-methyltransferase: 108467173.
Step 4: 3-Methoxy-4-hydroxy-5-polyprenylbenzoate => 2-Polyprenyl-6-methoxyphenol. 3-Methoxy-4-hydroxy-5-polyprenylbenzoate <=> 2-Polyprenyl-6-methoxyphenol + CO2 (R08772, EC 4.1.1.130). Catalysed by 4-hydroxy-3-methoxy-5-polyprenylbenzoate decarboxylase: 108474722.
Step 5: 2-Polyprenyl-6-methoxyphenol => 2-Methoxy-6-all-trans-polyprenyl-1,4-benzoquinol. 2-Polyprenyl-6-methoxyphenol + 2 Reduced [2Fe-2S] ferredoxin + Oxygen + 2 H+ <=> 2-Methoxy-6-all-trans-polyprenyl-1,4-benzoquinol + 2 Oxidized [2Fe-2S] ferredoxin + H2O (R13426, EC 1.14.15.46). Catalysed by 4-hydroxy-3-polyprenylbenzoate 5-hydroxylase / 2-methoxy-6-polyprenylphenol 4-hydroxylase: 108454263.
Step 6: 2-Methoxy-6-all-trans-polyprenyl-1,4-benzoquinol => 5-Methoxy-2-methyl-3-(all-trans-polyprenyl)benzene-1,4-diol. S-Adenosyl-L-methionine + 2-Methoxy-6-all-trans-polyprenyl-1,4-benzoquinol <=> S-Adenosyl-L-homocysteine + 5-Methoxy-2-methyl-3-(all-trans-polyprenyl)benzene-1,4-diol (R09737, EC 2.1.1.201). Catalysed by 2-methoxy-6-polyprenyl-1,4-benzoquinol methylase: 108467856.
Step 7: 5-Methoxy-2-methyl-3-(all-trans-polyprenyl)benzene-1,4-diol => 2-Polyprenyl-3-methyl-6-methoxy-1,4-benzoquinone. Reaction R13456. No gene is listed for this step.
Step 8: 2-Polyprenyl-3-methyl-6-methoxy-1,4-benzoquinone => 2-Polyprenyl-3-methyl-5-hydroxy-6-methoxy-1,4-benzoquinone. Reaction R13408. No gene is listed for this step.
Step 9: 2-Polyprenyl-3-methyl-5-hydroxy-6-methoxy-1,4-benzoquinone => Ubiquinone. 2-Polyprenyl-3-methyl-5-hydroxy-6-methoxy-1,4-benzoquinone + S-Adenosyl-L-methionine <=> Ubiquinone + S-Adenosyl-L-homocysteine (R08781, EC 2.1.1.64). Catalysed by polyprenyldihydroxybenzoate methyltransferase / 3-demethylubiquinol 3-O-methyltransferase: 108467173.

Reaction sequence 21 (genes listed for only part of it):
Step 1: D-Glucose 1-phosphate => UDP-glucose. UTP + D-Glucose 1-phosphate <=> Diphosphate + UDP-glucose (R00289, EC 2.7.7.9). Catalysed by UTP--glucose-1-phosphate uridylyltransferase: 108466015, 108469784, 108474100, 108474443.
Step 2: UDP-glucose => UDP-glucuronate. UDP-glucose + H2O + 2 NAD+ <=> UDP-glucuronate + 2 NADH + 2 H+ (R00286, EC 1.1.1.22). Catalysed by UDPglucose 6-dehydrogenase: 108461820, 108473554, 108479563, 108479786, 108483727, 108487526.
Step 3: UDP-glucuronate => beta-D-Glucuronoside. Reaction R01383. No gene is listed for this step.
Step 4: beta-D-Glucuronoside => D-Glucuronate. Reaction R01478. No gene is listed for this step.
Step 5: D-Glucuronate => L-Gulonate. L-Gulonate + NADP+ <=> D-Glucuronate + NADPH + H+ (R01481, EC 1.1.1.2). Catalysed by alcohol dehydrogenase (NADP+): 108456068, 108457895, 108459365, 108460556, 108460557, 108460560, 108462918, 108472509, 108474545, 108476403, 108480021, 108482739.
Step 6: L-Gulonate => L-Gulono-1,4-lactone. Reaction R02933. No gene is listed for this step.
Step 7: L-Gulono-1,4-lactone => Ascorbate. L-Gulono-1,4-lactone + Oxygen <=> L-xylo-Hexulonolactone + Hydrogen peroxide (R03184, EC 1.1.3.8). Catalysed by L-gulonolactone oxidase: 108472389, 108478560. Then: Ascorbate <=> L-xylo-Hexulonolactone (R00647). Non-enzymatic. Alternatively: L-Gulono-1,4-lactone + Oxygen <=> Ascorbate + Hydrogen peroxide (R10053, EC 1.1.3.8). Catalysed by L-gulonolactone oxidase: 108472389, 108478560.

Reaction sequence 22 (genes listed for only part of it):
Step 1: L-Valine <=> 3-Methyl-2-oxobutanoic acid. L-Valine + 2-Oxoglutarate <=> 3-Methyl-2-oxobutanoic acid + L-Glutamate (R01214, EC 2.6.1.42). Catalysed by branched-chain amino acid aminotransferase: 108450202, 108451871, 108466586, 108466951, 108473742, 108475731, 108484743.
Step 2: 3-Methyl-2-oxobutanoic acid => 2-Dehydropantoate. 5,10-Methylenetetrahydrofolate + 3-Methyl-2-oxobutanoic acid + H2O <=> Tetrahydrofolate + 2-Dehydropantoate (R01226, EC 2.1.2.11). Catalysed by 3-methyl-2-oxobutanoate hydroxymethyltransferase: 108467884, 108468096.
Step 3: 2-Dehydropantoate => (R)-Pantoate. Reaction R02472. No gene is listed for this step.
Step 4: New starting compound: L-Aspartate => beta-Alanine. Reaction R00489. No gene is listed for this step.
Step 5: (R)-Pantoate + beta-Alanine => Pantothenate. ATP + (R)-Pantoate + beta-Alanine <=> AMP + Diphosphate + Pantothenate (R02473, EC 6.3.2.1). Catalysed by pantoate--beta-alanine ligase: 108455419.

Reaction sequence 23 (genes listed for only part of it):
Step 1: Tetrahydrofolate => 5,10-Methylenetetrahydrofolate. 5,10-Methylenetetrahydrofolate + Glycine + H2O <=> Tetrahydrofolate + L-Serine (R00945, EC 2.1.2.1). Catalysed by glycine hydroxymethyltransferase: 108453532, 108456985, 108460652, 108464541, 108474114, 108475949, 108479659, 108486534, 108489305.
Step 2: 5,10-Methylenetetrahydrofolate <=> 5,10-Methenyltetrahydrofolate. Reaction R01220. No gene is listed for this step.
Step 3: 5,10-Methenyltetrahydrofolate <=> 10-Formyltetrahydrofolate. Reaction R01655. No gene is listed for this step.
Step 4: 10-Formyltetrahydrofolate => Tetrahydrofolate. Tetrahydrofolate + Formate + ATP <=> ADP + Orthophosphate + 10-Formyltetrahydrofolate (R00943, EC 6.3.4.3). Catalysed by formate--tetrahydrofolate ligase: 108460472.

Further reactions:
* 2-Oxo-3-hydroxy-4-phosphobutanoate <=> O-Phospho-4-hydroxy-L-threonine. O-Phospho-4-hydroxy-L-threonine + 2-Oxoglutarate <=> 2-Oxo-3-hydroxy-4-phosphobutanoate + L-Glutamate (R05085, EC 2.6.1.52). Catalysed by phosphoserine aminotransferase: 108466999.
* Pyridoxine phosphate => Pyridoxal phosphate. Pyridoxine phosphate + Oxygen <=> Hydrogen peroxide + Pyridoxal phosphate (R00278, EC 1.4.3.5). Catalysed by pyridoxamine 5'-phosphate oxidase: 108481954.
* L-Glutamine => Carbamoyl phosphate. 2 ATP + L-Glutamine + HCO3- + H2O <=> 2 ADP + Orthophosphate + L-Glutamate + Carbamoyl phosphate (R00575, EC 6.3.5.5). Catalysed by carbamoyl-phosphate synthase large subunit: 108483127, 108483131; carbamoyl-phosphate synthase small subunit: 108454194, 108476483.
* Carbamoyl phosphate => N-Carbamoyl-L-aspartate. Carbamoyl phosphate + L-Aspartate <=> Orthophosphate + N-Carbamoyl-L-aspartate (R01397, EC 2.1.3.2). Catalysed by aspartate carbamoyltransferase catalytic subunit: 108450022.
* N-Carbamoyl-L-aspartate => (S)-Dihydroorotate. (S)-Dihydroorotate + H2O <=> N-Carbamoyl-L-aspartate (R01993, EC 3.5.2.3). Catalysed by dihydroorotase: 108470591.
* (S)-Dihydroorotate => Orotate. (S)-Dihydroorotate + Quinone <=> Orotate + Hydroquinone (R01868, EC 1.3.5.2). Catalysed by dihydroorotate dehydrogenase: 108474506.
* Orotate + 5-Phospho-alpha-D-ribose 1-diphosphate => Orotidine 5'-phosphate. Orotidine 5'-phosphate + Diphosphate <=> Orotate + 5-Phospho-alpha-D-ribose 1-diphosphate (R01870, EC 2.4.2.10). Catalysed by uridine monophosphate synthetase: 108453497, 108464461.
* Orotidine 5'-phosphate => UMP. Orotidine 5'-phosphate <=> UMP + CO2 (R00965, EC 4.1.1.23). Catalysed by uridine monophosphate synthetase: 108453497, 108464461.
* 3-Aminopropanal => beta-Alanine. 3-Aminopropanal + NAD+ + H2O <=> beta-Alanine + NADH + H+ (R00904, EC 1.2.1.3). Catalysed by aldehyde dehydrogenase (NAD+): 108452532, 108454985, 108458013, 108465053, 108466978, 108470750, 108474904, 108477187, 108479632, 108486541.
* 8-Amino-7-(carboxyamino)nonanoate => Dethiobiotin. 8-Amino-7-(carboxyamino)nonanoate + ATP <=> Dethiobiotin + ADP + Orthophosphate (R12934, EC 6.3.3.3). Catalysed by bifunctional dethiobiotin synthetase / spermidine---8-amino-7-oxononanoate transaminase: 108453715.
* D-Ribose 5-phosphate + D-Glyceraldehyde 3-phosphate + L-Glutamine => Pyridoxal phosphate. D-Ribose 5-phosphate + D-Glyceraldehyde 3-phosphate + L-Glutamine <=> Pyridoxal phosphate + L-Glutamate + 3 H2O + Orthophosphate (R10089, EC 4.3.3.6). Catalysed by pyridoxal 5'-phosphate synthase pdxS subunit: 108450576, 108454459, 108460910, 108467098, 108489420; pyridoxal 5'-phosphate synthase pdxT subunit: 108453021.
* Chorismate => 4-Amino-4-deoxychorismate. Chorismate + L-Glutamine <=> 4-Amino-4-deoxychorismate + L-Glutamate (R01716, EC 2.6.1.85). Catalysed by para-aminobenzoate synthetase: 108489628.
* 4-Amino-4-deoxychorismate => 4-Aminobenzoate. 4-Amino-4-deoxychorismate <=> 4-Aminobenzoate + Pyruvate (R05553, EC 4.1.3.38). Catalysed by 4-amino-4-deoxychorismate lyase: 108453750, 108484201.
* Phylloquinone => Phylloquinol. Phylloquinone + NADH + H+ <=> Phylloquinol + NAD+ (R03816, EC 1.6.5.2). Catalysed by NAD(P)H dehydrogenase (quinone): 108449984, 108465021, 108465236, 108468931, 108475517, 108480237, 108480340.
* Heme => Heme O. Heme + H2O + trans,trans-Farnesyl diphosphate <=> Heme O + Diphosphate (R07411, EC 2.5.1.141). Catalysed by heme o synthase: 108457489.
* Heme O => Heme A. Heme O + H2O + 2 Acceptor <=> Heme A + 2 Reduced acceptor (R07412, EC 1.17.99.9). Catalysed by heme a synthase: 108461110.
* GTP => 7,8-Dihydroneopterin 3'-triphosphate. GTP + H2O <=> 7,8-Dihydroneopterin 3'-triphosphate + Formate (R00424, EC 3.5.4.16). Catalysed by GTP cyclohydrolase IA: 108467542, 108470545.
* 4-Methyl-5-(2-phosphooxyethyl)thiazole + 4-Amino-5-hydroxymethyl-2-methylpyrimidine diphosphate => Thiamin monophosphate. 4-Amino-5-hydroxymethyl-2-methylpyrimidine diphosphate + 4-Methyl-5-(2-phosphooxyethyl)thiazole <=> Diphosphate + Thiamin monophosphate (R03223, EC 2.5.1.3). Catalysed by hydroxymethylpyrimidine kinase / phosphomethylpyrimidine kinase / thiamine-phosphate diphosphorylase: 108463903.
* Menaquinone => Menaquinol. Menaquinone + H+ + NADH <=> Menaquinol + NAD+ (R02964, EC 1.6.5.2). Catalysed by NAD(P)H dehydrogenase (quinone): 108449984, 108465021, 108465236, 108468931, 108475517, 108480237, 108480340.
* NAD+ => NADP+. ATP + NAD+ <=> ADP + NADP+ (R00104, EC 2.7.1.23). Catalysed by NAD+ kinase: 108456778, 108466967, 108473838, 108480414, 108482101.
* Dihydrofolate <=> Folate. Dihydrofolate + NAD+ <=> Folate + NADH + H+ (R02235, EC 1.5.1.3). Catalysed by dihydrofolate reductase / thymidylate synthase: 108453978, 108474386, 108480725.
* Folate => Tetrahydrofolate. Tetrahydrofolate + 2 NAD+ <=> Folate + 2 NADH + 2 H+ (R00937, EC 1.5.1.3). Catalysed by dihydrofolate reductase / thymidylate synthase: 108453978, 108474386, 108480725.
* Tetrahydrofolate <=> THF-L-glutamate. ATP + Tetrahydrofolate + L-Glutamate <=> ADP + Orthophosphate + THF-L-glutamate (R00942, EC 6.3.2.17). Catalysed by folylpolyglutamate synthase: 108486661.
* Folate => Tetrahydrofolate. Tetrahydrofolate + 2 NADP+ <=> Folate + 2 NADPH + 2 H+ (R00940, EC 1.5.1.3). Catalysed by dihydrofolate reductase / thymidylate synthase: 108453978, 108474386, 108480725.
* Dihydrofolate <=> Folate. Dihydrofolate + NADP+ <=> Folate + NADPH + H+ (R02236, EC 1.5.1.3). Catalysed by dihydrofolate reductase / thymidylate synthase: 108453978, 108474386, 108480725.
* UDP-glucuronate <=> UDP-D-galacturonate (R01385, EC 5.1.3.6). Catalysed by UDP-glucuronate 4-epimerase: 108457841, 108465377, 108466572, 108468077, 108469295, 108470031, 108476084, 108482147, 108483364, 108487026.
* D-Galacturonate => L-Galactonate. L-Galactonate + NADP+ <=> D-Galacturonate + NADPH + H+ (R07676, EC 1.1.1.365). Catalysed by D-galacturonate reductase: 108488709.
* 4-Amino-5-hydroxymethyl-2-methylpyrimidine => 4-Amino-2-methyl-5-(phosphooxymethyl)pyrimidine. ATP + 4-Amino-5-hydroxymethyl-2-methylpyrimidine <=> ADP + 4-Amino-2-methyl-5-(phosphooxymethyl)pyrimidine (R03471, EC 2.7.1.49). Catalysed by hydroxymethylpyrimidine kinase / phosphomethylpyrimidine kinase / thiamine-phosphate diphosphorylase: 108463903.
* 5-(2-Hydroxyethyl)-4-methylthiazole => 4-Methyl-5-(2-phosphooxyethyl)thiazole. ATP + 5-(2-Hydroxyethyl)-4-methylthiazole <=> ADP + 4-Methyl-5-(2-phosphooxyethyl)thiazole (R04448, EC 2.7.1.50). Catalysed by hydroxyethylthiazole kinase: 108465327.
* Enzyme N6-(dihydrolipoyl)lysine <=> Enzyme N6-(lipoyl)lysine. Enzyme N6-(dihydrolipoyl)lysine + NAD+ <=> Enzyme N6-(lipoyl)lysine + NADH + H+ (R07618, EC 1.8.1.4). Catalysed by dihydrolipoyl dehydrogenase: 108456762, 108457062, 108476075.
* Pyridoxal <=> Pyridoxal phosphate. Pyridoxal phosphate + H2O <=> Pyridoxal + Orthophosphate (R00173, EC 3.1.3.74). Catalysed by pyridoxal phosphate phosphatase PHOSPHO2: 108451206, 108451207, 108451920, 108452280, 108485410, 108487514, 108488471.
* Pyridoxal <=> Pyridoxal phosphate. ATP + Pyridoxal <=> ADP + Pyridoxal phosphate (R00174, EC 2.7.1.35). Catalysed by pyridoxine kinase: 108474138.
* L-Methionine => S-Adenosyl-L-methionine. Orthophosphate + Diphosphate + S-Adenosyl-L-methionine <=> ATP + L-Methionine + H2O (R00177, EC 2.5.1.6). Catalysed by S-adenosylmethionine synthetase: 108450559, 108453050, 108458097, 108458124, 108469772, 108471143, 108474067, 108476119, 108479327.
* Nicotinate => Nicotinate D-ribonucleotide. Nicotinate D-ribonucleotide + Diphosphate + ADP + Orthophosphate <=> Nicotinate + 5-Phospho-alpha-D-ribose 1-diphosphate + ATP + H2O + H+ (R01724, EC 6.3.4.21). Catalysed by nicotinate phosphoribosyltransferase: 108464402, 108477224.
* Pyridoxine <=> Pyridoxine phosphate. ATP + Pyridoxine <=> ADP + Pyridoxine phosphate (R01909, EC 2.7.1.35). Catalysed by pyridoxine kinase: 108474138.
* Pyridoxine <=> Pyridoxine phosphate. Pyridoxine + Orthophosphate <=> Pyridoxine phosphate + H2O (R01911, EC 3.1.3.74). Catalysed by pyridoxal phosphate phosphatase PHOSPHO2: 108451206, 108451207, 108451920, 108452280, 108485410, 108487514, 108488471.
* 3-(4-Hydroxyphenyl)pyruvate => Homogentisate. 3-(4-Hydroxyphenyl)pyruvate + Oxygen <=> Homogentisate + CO2 (R02521, EC 1.13.11.27). Catalysed by 4-hydroxyphenylpyruvate dioxygenase: 108473869.
* L-Cysteine => [Enzyme]-S-sulfanylcysteine. [Enzyme]-cysteine + L-Cysteine <=> [Enzyme]-S-sulfanylcysteine + L-Alanine (R07460, EC 2.8.1.7). Catalysed by cysteine desulfurase: 108453686, 108464820.
* Retinol <=> Retinal. Retinol + NADP+ <=> Retinal + NADPH + H+ (R08379, EC 1.1.1.300). Catalysed by retinol dehydrogenase 12: 108454068, 108456254, 108458191.
* THF-polyglutamate <=> THF-polyglutamate. ATP + THF-polyglutamate(n) + L-Glutamate <=> ADP + Orthophosphate + THF-polyglutamate(n+1) (R04241, EC 6.3.2.17). Catalysed by folylpolyglutamate synthase: 108486661.
* THF-polyglutamate => Tetrahydrofolate. THF-polyglutamate + (n-1) H2O <=> Tetrahydrofolate + (n-1) L-Glutamate (R04242, EC 3.4.19.9). Catalysed by gamma-glutamyl hydrolase: 108480536.

Name of this pathway: Biosynthesis of cofactors - Gossypium arboreum (tree cotton)
KEGG pathway gab01240

Modules complete in this genome:
* Tocopherol/tocotorienol biosynthesis, homogentisate + phytyl/geranylgeranyl-PP => tocopherol/tocotorienol (M00112)
* Riboflavin biosynthesis, plants and bacteria, GTP => riboflavin/FMN/FAD (M00125)
* Tetrahydrofolate biosynthesis, GTP => THF (M00126)
* Adenine ribonucleotide biosynthesis, IMP => ADP,ATP (M00049)
* Pyrimidine ribonucleotide biosynthesis, UMP => UDP/UTP,CDP/CTP (M00052)
* Ascorbate biosynthesis, plants, fructose-6P => ascorbate (M00114)
* NAD biosynthesis, aspartate => quinolinate => NAD (M00115)
* Glutathione biosynthesis, glutamate => glutathione (M00118)
* Coenzyme A biosynthesis, pantothenate => CoA (M00120)
* Heme biosynthesis, plants and bacteria, glutamate => heme (M00121)
* Biotin biosynthesis, pimeloyl-ACP/CoA => biotin (M00123)
* Lipoic acid biosynthesis, plants and bacteria, octanoyl-ACP => dihydrolipoyl-E2/H (M00881)
* Lipoic acid biosynthesis, eukaryotes, octanoyl-ACP => dihydrolipoyl-H (M00882)
* Molybdenum cofactor biosynthesis, GTP => molybdenum cofactor (M00880)
* Phylloquinone biosynthesis, chorismate (+ phytyl-PP) => phylloquinol (M00932)
* Plastoquinone biosynthesis, homogentisate + solanesyl-PP => plastoquinol (M00933)
* Pyridoxal phosphate biosynthesis, R5P + glyceraldehyde-3P + glutamine => pyridoxal-P (M00916)
* Thiamine biosynthesis, plants, AIR (+ NAD+) => TMP/thiamine/TPP (M00897)
